Polycyclic aromatic hydrocarbon degradation in Ferrimonas balearica (strain DSM 9799 / CCM 4581 / PAT)
Subsystem of Path2Models BMID000000140271, a genome-scale metabolic model of Ferrimonas balearica (strain DSM 9799 / CCM 4581 / PAT). It holds 1 reaction.
The model assigns no subsystems; reactions are grouped by the KEGG pathway of their KEGG reaction, so a group may be only a fragment of its pathway. Arrows are two-way because the pipeline did not curate directions.

reaction | equation | compartment | EC | gene rule | PMID
Protocatechuate:oxygen 3,4-oxidoreductase (decyclizing) | 2 H(+) + 3-carboxy-cis,cis-muconate(3-) <-> 3,4-dihydroxybenzoate + dioxygen | intracellular | 1.13.11.3 | - | -